Naphthalene degradation in Cryptococcus neoformans var. neoformans serotype D (strain JEC21 / ATCC MYA-565)
Subsystem of Path2Models BMID000000140372, a genome-scale metabolic model of Cryptococcus neoformans var. neoformans serotype D (strain JEC21 / ATCC MYA-565). It holds 1 reaction and 2 genes.
The model assigns no subsystems; reactions are grouped by the KEGG pathway of their KEGG reaction, so a group may be only a fragment of its pathway. Arrows are two-way because the pipeline did not curate directions.

1. salicylate,NADH:oxygen oxidoreductase (1-hydroxylating, decarboxylating), EC 1.14.13.1
   2 H(+) + NADH(2-) + salicylate + dioxygen <=> CO(2) + catechol + H2O + NAD(+)  (intracellular)
   Genes: CNA05260 or CNA08200